One subsystem of Path2Models BMID000000141204, a genome-scale metabolic model of Staphylococcus epidermidis (strain ATCC 35984 / RP62A): 5 reactions and 10 genes.
The model assigns no subsystems; reactions are grouped by the KEGG pathway of their KEGG reaction, so a group may be only a fragment of its pathway. Arrows are two-way because the pipeline did not curate directions.

1. L-Alanine:NAD+ oxidoreductase (deaminating), EC 1.4.1.1
   H2O + L-alanine zwitterion + NAD(+) ⇌ H(+) + NADH(2-) + NH4(+) + pyruvate  (intracellular)
   Genes: SERP1272 or MetaCyc_GJJB_1299_MONOMER

2. L-glutamate:NAD+ oxidoreductase (deaminating), EC 1.4.1.2, 1.4.1.3, 1.4.1.4
   H2O + NAD(+) + L-glutamate ⇌ H(+) + NADH(2-) + NH4(+) + 2-oxoglutarate  (intracellular)
   Genes: SERP0546 or SERP0109 or MetaCyc_GJJB_569_MONOMER

3. acetyl-CoA:phosphate acetyltransferase, EC 2.3.1.8
   CoA + acetyl phosphate(2-) ⇌ acetyl-CoA(4-) + phosphate  (intracellular)
   Genes: SERP0236 or MetaCyc_GJJB_256_MONOMER

4. (5-L-glutamyl)-peptide:taurine 5-glutamyltransferase, EC 2.3.2.2
   taurine + (5-L-Glutamyl)-peptide ⇌ a peptide + 5-Glutamyl-taurine  (intracellular)
   Genes: SERP2103

5. ATP:acetate phosphotransferase, EC 2.7.2.1, 2.7.2.15
   acetyl phosphate(2-) + ADP ⇌ acetate + ATP  (intracellular)
   Genes: SERP1275 or MetaCyc_GJJB_1302_MONOMER

Subsystem: Taurine and hypotaurine metabolism